One subsystem of EcuniculiEC2 (maureencarey/paradigm), a genome-scale metabolic model of an organism or community that the file does not name: 4 reactions and 1 gene.
The model file names no subsystems; reactions are grouped by the subsystem or pathway that their identifiers have in BiGG, VMH, KEGG or MetaCyc, so a group may be only a fragment of its pathway.

- L-Alanine + Oxaloacetate -> L-Aspartate + Pyruvate in the cytosol. E L-alanine-alpha-keto acid aminotransferase (EC 2.6.1.12), no gene assigned.
- L-Aspartate + ATP + L-Glutamine + H2O -> AMP + L-Asparagine + L-Glutamate + H+ + Diphosphate in the cytosol. Asparagine synthase (glutamine-hydrolysing) (EC 6.3.5.4), encoded by AEWQ_040770-t26_1-p1.
- L-Aspartate + ATP + Ammonium -> AMP + L-Asparagine + H+ + Diphosphate in the cytosol. Asparagine synthetase (EC 6.3.5.4, 6.3.1.1), no gene assigned.
- 2-Oxoglutarate + L-Alanine -> L-Glutamate + Pyruvate in the cytosol. L-alanine transaminase (EC 2.6.1.2), no gene assigned.

Subsystem: Alanine and Aspartate Metabolism